One subsystem of reference_database_1000 (csiro/PLUM), a genome-scale metabolic model of Pseudomonas aeruginosa PAO1: 10 reactions.
The model file names no subsystems; reactions are grouped by the subsystem or pathway that their identifiers have in BiGG, VMH, KEGG or MetaCyc, so a group may be only a fragment of its pathway.

reaction | equation | compartment | EC | gene rule | PMID
12HTACRitr | 12-HT or M-VI, 12-hydroxy tacrolimus [endoplasmic reticulum] -> 12-HT or M-VI, 12-hydroxy tacrolimus [cytosol] | several | - | - | -
Efflux of N-desmethyl-rosuvastatin into bile | N-desmethyl-rosuvastatin [cytosol] + ATP [cytosol] + H2O [cytosol] -> N-desmethyl-rosuvastatin [extracellular space] + ADP [cytosol] + H+ [cytosol] + Phosphate [cytosol] | several | - | - | -
CRVSitr | Cerivastatin [cytosol] -> Cerivastatin [endoplasmic reticulum] | several | - | - | -
Exit of 15, 31-O-Didesmethyl-tacrolimus into hepatic vein | 15, 31-O-Didesmethyl-tacrolimus [cytosol] -> 15, 31-O-Didesmethyl-tacrolimus [extracellular space] | several | - | - | -
Uptake of allopurinol by the enterocytes | Allopurinol [extracellular space] + Sodium [extracellular space] -> Allopurinol [cytosol] + Sodium [cytosol] | several | - | - | -
3HIBUP Ritr | 3-hydroxy R-ibuprofen [endoplasmic reticulum] -> 3-hydroxy R-ibuprofen [cytosol] | several | - | - | -
Glucuronidation of atorvastatin lactone to atorvastain lactone ether glucuronide (G3) in hepatocytes | Atorvastatin-lactone + UDP-D-glucuronate -> Atorvastatin-lactone-ether-glucuronide / G3 + UDP C9H11N2O12P2 + H+ | endoplasmic reticulum | - | - | -
Glucuronidation of 5-hydroxy-fluvastatin | 5-hydroxy-fluvastatin + UDP-D-glucuronate -> 5-hydroxy-fluvastatin-glucuronide + H+ + UDP C9H11N2O12P2 | endoplasmic reticulum | - | - | -
Beta oxidation of 3-S-hydroxy-pravastatin-CoA to tetranor-CoA in hepatocytes, peroxisomes | 3'-S-hydroxy-pravastatin-CoA + 2 Coenzyme A + 2 H2O + 2 Nicotinamide adenine dinucleotide + O2 -> 3'-S-hydroxy-pravastatin-tetranor-CoA + 2 Acetyl-CoA + 2 Hydrogen peroxide + 2 H+ + 2 Nicotinamide adenine dinucleotide - reduced | peroxisome | - | - | -
Oxidation of nifepine to nitropyridine metabolite in hepatocytes | Nifedipine + Nicotinamide adenine dinucleotide phosphate -> Nitropyridine metabolite of nifedipine + H+ + Nicotinamide adenine dinucleotide phosphate - reduced | cytosol | - | - | -

Subsystem: Drug metabolism